One subsystem of EMBL GEMs Olsenella umbonata DSM 22620, a genome-scale metabolic model of Olsenella umbonata DSM 22620: 15 reactions and 13 genes.
The model file names no subsystems; reactions are grouped by the subsystem or pathway that their identifiers have in BiGG, VMH, KEGG or MetaCyc, so a group may be only a fragment of its pathway.

reaction | equation | compartment | EC | gene rule | PMID
Acetolactate synthase | H+ + 2 Pyruvate -> (S)-2-Acetolactate + CO2 | cytosol | 2.2.1.6 | WP_090864293.1 or (WP_090844266.1 and WP_090863309.1) or (WP_090845130.1 and WP_090863309.1) or (WP_090845130.1 and WP_090864293.1) | -
Ketol-acid reductoisomerase (2,3-dihydroxy-3-methylbutanoate) | (R)-2,3-Dihydroxy-3-methylbutanoate + NADP+ <-> (S)-2-Acetolactate + H+ + NADPH | cytosol | 1.1.1.86 | WP_090845128.1 | -
Dihydroxy-acid dehydratase (2,3-dihydroxy-3-methylbutanoate) | (R)-2,3-Dihydroxy-3-methylbutanoate -> 3-Methyl-2-oxobutanoate + H2O | cytosol | 4.2.1.9 | WP_090863303.1 | -
2-isopropylmalate synthase | 3-Methyl-2-oxobutanoate + Acetyl-CoA + H2O -> 3-Carboxy-3-hydroxy-4-methylpentanoate + CoA + H+ | cytosol | 2.3.3.13 | WP_090845134.1 | -
2-isopropylmalate hydratase | 2-Isopropylmaleate + H2O <-> 3-Carboxy-3-hydroxy-4-methylpentanoate | cytosol | 4.2.1.33 | WP_090863294.1 and WP_090863297.1 | -
Valine transaminase | 2-Oxoglutarate + L-Valine <-> 3-Methyl-2-oxobutanoate + L-Glutamate | cytosol | 2.6.1.6 | WP_090862846.1 | -
Isoleucine transaminase | 2-Oxoglutarate + L-Isoleucine <-> (S)-3-Methyl-2-oxopentanoate + L-Glutamate | cytosol | 2.6.1.42 | WP_090862846.1 | -
Leucine transaminase | 2-Oxoglutarate + L-Leucine <-> 4-Methyl-2-oxopentanoate + L-Glutamate | cytosol | 2.6.1.67 | WP_090862846.1 | -
3-isopropylmalate dehydrogenase | 3-Carboxy-2-hydroxy-4-methylpentanoate + NAD+ -> 3-Carboxy-4-methyl-2-oxopentanoate + H+ + NADH | cytosol | 1.1.1.85 | WP_090863291.1 | -
2-Oxo-4-methyl-3-carboxypentanoate decarboxylation | 3-Carboxy-4-methyl-2-oxopentanoate + H+ -> 4-Methyl-2-oxopentanoate + CO2 | cytosol | 1.1.1.85 | WP_090863291.1 (can also be spontaneous) | -
3-isopropylmalate dehydratase | 3-Carboxy-2-hydroxy-4-methylpentanoate <-> 2-Isopropylmaleate + H2O | cytosol | 4.2.1.33 | WP_090863294.1 and WP_090863297.1 | -
L-threonine deaminase | L-Threonine -> 2-Oxobutanoate + Ammonium | cytosol | 4.3.1.19 | WP_090863306.1 or WP_090863702.1 | -
2-aceto-2-hydroxybutanoate synthase | 2-Oxobutanoate + H+ + Pyruvate -> (S)-2-Aceto-2-hydroxybutanoate + CO2 | cytosol | 2.2.1.6 | (WP_090844266.1 and WP_090863309.1) or (WP_090845130.1 and WP_090863309.1) or (WP_090845130.1 and WP_090864293.1) | -
Ketol-acid reductoisomerase (2-Acetolactate) | (S)-2-Aceto-2-hydroxybutanoate + H+ + NADPH <-> (R)-2,3-Dihydroxy-3-methylpentanoate + NADP+ | cytosol | 1.1.1.86 | WP_090845128.1 | -
Dihydroxy-acid dehydratase (2,3-dihydroxy-3-methylpentanoate) | (R)-2,3-Dihydroxy-3-methylpentanoate -> (S)-3-Methyl-2-oxopentanoate + H2O | cytosol | 4.2.1.9 | WP_090863303.1 | -

Genes: WP_090844266.1, WP_090863309.1, WP_090845130.1, WP_090864293.1, WP_090863303.1, WP_090862846.1, WP_090863291.1, WP_090863294.1, WP_090863297.1, WP_090845134.1, WP_090845128.1, WP_090863306.1, WP_090863702.1

Subsystem: Valine, leucine, and isoleucine metabolism